Cutibacterium_4 (cgj-tang/MAMBO_MCMC_run): Galactose metabolism
Organism: an organism or community that the file does not name
3 reactions and 5 genes.
The model file names no subsystems; reactions are grouped by the subsystem or pathway that their identifiers have in BiGG, VMH, KEGG or MetaCyc, so a group may be only a fragment of its pathway.

1. ATP:D-galactose 1-phosphotransferase, EC 2.7.1.6
   ATP + Galactose ⇌ ADP + D-Galactose 1-phosphate  (cytosol_0)
   Genes: (kb|g.2938.peg.107) or (kb|g.2938.peg.2130)

2. ATP:D-tagatose-6-phosphate 1-phosphotransferase, EC 2.7.1.11, 2.7.1.144, 2.7.1.56
   ATP + D-Tagatose 6-phosphate ⇌ ADP + D-Tagatose 1,6-biphosphate  (cytosol_0)
   Genes: (kb|g.2938.peg.2291) or (unknown gene and (kb|g.2938.peg.2277))

3. UDPglucose 4-epimerase, EC 5.1.3.2
   UDP-glucose ⇌ UDP-galactose  (cytosol_0)
   Genes: kb|g.2938.peg.2034